AGORA2 Escherichia coli P0299438 10: Lipopolysaccharide biosynthesis
Organism: Escherichia coli P0299438 10
30 reactions and 22 genes.

reaction | equation | compartment | EC | gene rule | PMID
3-deoxy-D-manno-octulosonic-acid 8-phosphate synthease, reversible | D-Arabinose 5-phosphate + H2O + Phosphoenolpyruvate <-> 3-Deoxy-D-manno-octulosonate 8-phosphate + phosphate | cytosol | 2.5.1.55 | ECP029943810_RS06720 | -
3-deoxy-manno-octulosonate-8-phosphatase | H2O + 3-Deoxy-D-manno-octulosonate 8-phosphate -> 3-Deoxy-D-manno-2-octulosonate + phosphate | cytosol | 3.1.3.45 | ECP029943810_RS17615 | -
3-deoxy-manno-octulosonate cytidylyltransferase | CTP + 3-Deoxy-D-manno-2-octulosonate -> CMP-3-deoxy-D-manno-octulosonate + Diphosphate | cytosol | 2.7.7.38 | ECP029943810_RS05230 | -
3-deoxy-D-manno-octulosonic acid transferase | CMP-3-deoxy-D-manno-octulosonate + KDO-lipid IV(A) <-> CMP + H+ + KDO(2)-lipid IV(A) | cytosol | 2.4.99.13 | - | -
Endotoxin Synthesis (lauroyl transferase) | Dodecanoyl-ACP (n-C12:0ACP) + KDO(2)-lipid IV(A) -> acyl carrier protein + KDO(2)-lipid IV(A) with laurate | cytosol | 2.3.1.- | ECP029943810_RS23730 or ECP029943810_RS05920 or ECP029943810_RS13315 or ECP029943810_RS10355 | -
Endotoxin Synthesis (myristoyl transferase) | KDO(2)-lipid IV(A) with laurate + Myristoyl-ACP (n-C14:0ACP) -> acyl carrier protein + KDO(2)-lipid (A) | cytosol | 2.3.1.- | - | -
heptosyltransferase I (LPS core synthesis) | ADP-L-glycero-D-manno-heptose + KDO(2)-lipid (A) -> ADP + H+ + heptosyl-kdo2-lipidA | cytosol | 2.4.1.- | ECP029943810_RS19920 | -
heptosyltransferase II (LPS core synthesis) | ADP-L-glycero-D-manno-heptose + heptosyl-kdo2-lipidA -> ADP + H+ + heptosyl-heptosyl-kdo2-lipidA | cytosol | 2.4.1.- | ECP029943810_RS19915 | -
LPS heptose kinase I (LPS core synthesis) | ATP + heptosyl-heptosyl-kdo2-lipidA -> ADP + H+ + phospho-heptosyl-heptosyl-kdo2-lipidA | cytosol | 2.7.1.166 | ECP029943810_RS19955 | -
heptosyltransferase III (LPS core synthesis) | ADP-L-glycero-D-manno-heptose + phospho-heptosyl-heptosyl-kdo2-lipidA -> ADP + H+ + heptosyl-phospho-heptosyl-heptosyl-kdo2-lipidA | cytosol | 2.4.1.- | ECP029943810_RS19965 | -
LPS heptose kinase II (LPS core synthesis) | ATP + heptosyl-phospho-heptosyl-heptosyl-kdo2-lipidA -> ADP + H+ + phospho-heptosyl-phospho-heptosyl-heptosyl-kdo2-lipidA | cytosol | 2.7.1.167 | ECP029943810_RS19940 | -
3-deoxy-D-manno-octulosonic acid transferase III (LPS core biosynthesis) | CMP-3-deoxy-D-manno-octulosonate + phospho-heptosyl-phospho-heptosyl-heptosyl-kdo2-lipidA -> CMP + H+ + kdo-phospho-heptosyl-phospho-heptosyl-heptosyl-kdo2-lipidA | cytosol | 2.4.99.12 | - | -
rhamnosyltransferase I (LPS core biosynthesis) | dTDP-L-rhamnose + kdo-phospho-heptosyl-phospho-heptosyl-heptosyl-kdo2-lipidA -> dTDP + H+ + inner core oligosaccharide lipid A (E coli) | cytosol | 2.4.1.- | - | -
glucosyltransferase I (LPS core synthesis) | inner core oligosaccharide lipid A (E coli) + UDPglucose -> glucosyl-inner core oligosaccharide lipid A + H+ + UDP | cytosol | 2.4.1.- | ECP029943810_RS19960 | -
galactosyltransferase I (LPS core synthesis) | glucosyl-inner core oligosaccharide lipid A + UDPglucose -> galactosyl-glucosyl-inner core oligosaccharide lipid A + H+ + UDP | cytosol | 2.4.1.- | - | -
glucosyltransferase II (LPS core synthesis) | galactosyl-glucosyl-inner core oligosaccharide lipid A + UDPglucose -> glucosyl-galactosyl-glucosyl-inner core oligosaccharide lipid A + H+ + UDP | cytosol | 2.4.1.- | - | -
glucosyltransferase III (LPS core synthesis) | glucosyl-galactosyl-glucosyl-inner core oligosaccharide lipid A + UDPglucose -> glucosyl-glucosyl-galactosyl-glucosyl-inner core oligosaccharide lipid A + H+ + UDP | cytosol | 2.4.1.- | ECP029943810_RS19935 | -
heptosyltransferase IV (LPS core synthesis) | ADP-L-glycero-D-manno-heptose + glucosyl-glucosyl-galactosyl-glucosyl-inner core oligosaccharide lipid A -> ADP + core oligosaccharide lipid A + H+ | cytosol | 2.4.1.56 | - | -
3-deoxy-D-manno-octulosonic acid transferase | CMP-3-deoxy-D-manno-octulosonate + 2,3,23-Tetrakis(beta-hydroxymyristoyl)-D-glucosaminyl-1,6-beta-D-glucosamine 1,4-bisphosphate -> CMP + H+ + KDO-lipid IV(A) | cytosol | 2.4.99.12 | - | -
sedoheptulose 7-phosphate isomerase (reversible) | Sedoheptulose 7-phosphate <-> D-Glycero-D-manno-heptose 7-phosphate | cytosol | 5.3.1.- | - | -
D-glycero-D-manno-heptose 7-phosphate kinase | ATP + D-Glycero-D-manno-heptose 7-phosphate -> ADP + D-Glycero-D-manno-heptose 1,7-bisphosphate + H+ | cytosol | 2.7.1.167, 2.7.7.70 | - | -
D-glycero-D-manno-heptose 1,7-bisphosphate phosphatase | D-Glycero-D-manno-heptose 1,7-bisphosphate + H2O -> D-Glycero-D-manno-heptose 1-phosphate + phosphate | cytosol | 3.1.3.82, 3.1.3.83 | ECP029943810_RS00920 | -
D-glycero-D-manno-hepose 1-phosphate adenyltransferase | ATP + D-Glycero-D-manno-heptose 1-phosphate + H+ -> ADP-D-glycero-D-manno-heptose + Diphosphate | cytosol | 2.7.1.167, 2.7.7.70 | - | -
ADP-D-glycero-D-manno-heptose epimerase | ADP-D-glycero-D-manno-heptose -> ADP-L-glycero-D-manno-heptose | cytosol | 5.1.3.20 | ECP029943810_RS19910 | -
dTDP-4-dehydrorhamnose reductase, reversible | dTDP-4-dehydro-6-deoxy-L-mannose(2-) + H+ + NADPH <-> dTDP-L-rhamnose + NADP+ | cytosol | 1.1.1.133 | ECP029943810_RS11680 | -
UDP-3-O-acetylglucosamine deacetylase | H2O + UDP-3-O-(3-hydroxytetradecanoyl)-N-acetylglucosamine -> Acetate + UDP-3-O-(3-hydroxytetradecanoyl)-D-glucosamine | cytosol | 3.5.1.108 | ECP029943810_RS00415 | -
UDP-3-O-(3-hydroxymyristoyl)glucosamine acyltransferase | (R)-3-Hydroxytetradecanoyl-[acyl-carrier protein] + UDP-3-O-(3-hydroxytetradecanoyl)-D-glucosamine -> acyl carrier protein + H+ + UDP-2,3-bis(3-hydroxytetradecanoyl)glucosamine | cytosol | 2.3.1.191 | ECP029943810_RS00810 | -
Lipid A disaccaride synthase | 2,3-Bis(3-hydroxytetradecanoyl)-beta-D-glucosaminyl 1-phosphate + UDP-2,3-bis(3-hydroxytetradecanoyl)glucosamine -> H+ + Lipid A Disaccharide + UDP | cytosol | 2.4.1.182 | ECP029943810_RS00825 | -
Tetraacyldisaccharide 4kinase | ATP + Lipid A Disaccharide -> ADP + H+ + 2,3,23-Tetrakis(beta-hydroxymyristoyl)-D-glucosaminyl-1,6-beta-D-glucosamine 1,4-bisphosphate | cytosol | 2.7.1.130 | ECP029943810_RS05215 | -
UDP-sugar hydrolase | H2O + UDP-2,3-bis(3-hydroxytetradecanoyl)glucosamine -> 2 H+ + 2,3-Bis(3-hydroxytetradecanoyl)-beta-D-glucosaminyl 1-phosphate + UMP | cytosol | 3.6.1.45 | ECP029943810_RS02745 | -